Aminoacyl-tRNA biosynthesis in an organism or community that the file does not name
Subsystem of Automatically generated from KEGG database (SysBioChalmers/RAVEN), a genome-scale metabolic model of an organism or community that the file does not name. It holds 32 reactions.

reaction | equation | compartment | EC | gene rule | PMID
L-tyrosine:tRNA(Tyr) ligase (AMP-forming) | ATP + L-Tyrosine + tRNA(Tyr) => PPi + AMP + L-Tyrosyl-tRNA(Tyr) | several | 6.1.1.1 | - | -
L-alanine:tRNA(Ala) ligase (AMP-forming) | ATP + L-Alanine + tRNA(Ala) => PPi + AMP + L-Alanyl-tRNA | several | 6.1.1.7 | - | -
L-arginine:tRNA(Arg) ligase (AMP-forming) | ATP + L-Arginine + tRNA(Arg) => PPi + AMP + L-Arginyl-tRNA | several | 6.1.1.19 | - | -
L-aspartate:tRNAAsp ligase (AMP-forming) | ATP + L-Aspartate + tRNA(Asn) => PPi + AMP + Asp-tRNA(Asn) | several | 6.1.1.23 | - | -
L-asparagine:tRNA(Asn) ligase (AMP-forming) | ATP + L-Asparagine + tRNA(Asn) => PPi + AMP + Asn-tRNA(Asn) | several | 6.1.1.22 | - | -
Asp-tRNA(Asn):L-glutamine amido-ligase (ADP-forming) | ADP + Phosphate + L-Glutamate + Asn-tRNA(Asn) => H2O + ATP + L-Glutamine + Asp-tRNA(Asn) | several | 6.3.5.6 | - | -
L-glutamine:tRNA(Gln) ligase (AMP-forming) | ATP + L-Glutamine + tRNA(Gln) <=> PPi + AMP + Gln-tRNA(Gln) | several | 6.1.1.18 | - | -
Glu-tRNA(Gln):L-glutamine amido-ligase (ADP-forming) | ADP + Phosphate + L-Glutamate + Gln-tRNA(Gln) <=> H2O + ATP + L-Glutamine + Glu-tRNA(Gln) | several | 6.3.5.7 | - | -
L-glutamate:tRNA(Gln) ligase (AMP-forming) | ATP + L-Glutamate + tRNA(Gln) <=> PPi + AMP + Glu-tRNA(Gln) | several | 6.1.1.24 | - | -
L-cysteine:tRNA(Cys) ligase (AMP-forming) | ATP + L-Cysteine + tRNA(Cys) => PPi + AMP + L-Cysteinyl-tRNA(Cys) | several | 6.1.1.16 | - | -
glycine:tRNA(Gly) ligase (AMP-forming) | ATP + Glycine + tRNA(Gly) => PPi + AMP + Glycyl-tRNA(Gly) | several | 6.1.1.14 | - | -
L-histidine:tRNA(His) ligase (AMP-forming) | ATP + L-Histidine + tRNA(His) => PPi + AMP + L-Histidyl-tRNA(His) | several | 6.1.1.21 | - | -
L-isoleucine:tRNA(Ile) ligase (AMP-forming) | ATP + L-Isoleucine + tRNA(Ile) => PPi + AMP + L-Isoleucyl-tRNA(Ile) | several | 6.1.1.5 | - | -
L-leucine:tRNA(Leu) ligase (AMP-forming) | ATP + L-Leucine + tRNA(Leu) => PPi + AMP + L-Leucyl-tRNA | several | 6.1.1.4 | - | -
L-lysine:tRNALys ligase (AMP-forming) | ATP + L-Lysine + tRNA(Lys) => PPi + AMP + L-Lysyl-tRNA | several | 6.1.1.6 | - | -
L-methionine:tRNAMet ligase (AMP-forming) | ATP + L-Methionine + tRNA(Met) => PPi + AMP + L-Methionyl-tRNA | several | 6.1.1.10 | - | -
10-formyltetrahydrofolate:L-methionyl-tRNA N-formyltransferase | 10-Formyltetrahydrofolate + L-Methionyl-tRNA <=> Tetrahydrofolate + N-Formylmethionyl-tRNA | several | 2.1.2.9 | - | -
L-phenylalanine:tRNA(Ala) ligase (AMP-forming) | ATP + L-Phenylalanine + tRNA(Phe) => PPi + AMP + L-Phenylalanyl-tRNA(Phe) | several | 6.1.1.20 | - | -
L-proline:tRNA(Pro) ligase (AMP-forming) | ATP + L-Proline + tRNA(Pro) => PPi + AMP + L-Prolyl-tRNA(Pro) | several | 6.1.1.15 | - | -
L-serine:tRNA(Ser) ligase (AMP-forming) | ATP + L-Serine + tRNA(Ser) => PPi + AMP + L-Seryl-tRNA(Ser) | several | 6.1.1.11 | - | -
L-threonine:tRNA(Thr) ligase (AMP-forming) | ATP + L-Threonine + tRNA(Thr) => PPi + AMP + L-Threonyl-tRNA(Thr) | several | 6.1.1.3 | - | -
L-tryptophan -tRNA(Trp) ligase (AMP-forming) | ATP + L-Tryptophan + tRNA(Trp) => PPi + AMP + L-Tryptophanyl-tRNA(Trp) | several | 6.1.1.2 | - | -
L-valine:tRNAVal ligase (AMP-forming) | ATP + L-Valine + tRNA(Val) => PPi + AMP + L-Valyl-tRNA(Val) | several | 6.1.1.9 | - | -
L-aspartate:tRNA(Asp) ligase (AMP-forming) | ATP + L-Aspartate + tRNA(Asp) => PPi + AMP + L-Aspartyl-tRNA(Asp) | several | 6.1.1.12, 6.1.1.23 | - | -
L-glutamate:tRNA(Glu) ligase (AMP-forming) | ATP + L-Glutamate + tRNA-Glu <=> PPi + AMP + L-Glutamyl-tRNA-Glu | several | 6.1.1.17, 6.1.1.24 | - | -
L-serine:tRNASec ligase (AMP-forming) | ATP + L-Serine + tRNA(Sec) => PPi + AMP + L-Seryl-tRNA(Sec) | several | 6.1.1.11 | - | -
selenophosphate:L-seryl-tRNASec selenium transferase | Selenophosphate + L-Seryl-tRNA(Sec) <=> Phosphate + L-Selenocysteinyl-tRNA(Sec) | several | 2.9.1.1 | - | -
selenophosphate:O-phospho-L-seryl-tRNA(Sec) selenium transferase | H2O + Selenophosphate + O-Phosphoseryl-tRNA(Sec) <=> 2 Phosphate + L-Selenocysteinyl-tRNA(Sec) | several | 2.9.1.2 | - | -
L-seryl-tRNA(Sec) kinase | ATP + L-Seryl-tRNA(Sec) => ADP + O-Phosphoseryl-tRNA(Sec) | several | 2.7.1.164 | - | -
O-phospho-L-serine:tRNA(Cys) ligase (AMP-forming) | ATP + phosphoserine + tRNA(Cys) => PPi + AMP + O-Phosphoseryl-tRNA(Cys) | several | 6.1.1.27 | - | -
O-phospho-L-seryl-tRNACys:hydrogen sulfide 2-aminopropanoate transferase; | H2S + O-Phosphoseryl-tRNA(Cys) => Phosphate + L-Cysteinyl-tRNA(Cys) | several | 2.5.1.73 | - | -
L-pyrrolysine:tRNA(Pyl) ligase (AMP-forming) | ATP + Pyrrolysine + tRNA(Pyl) => PPi + AMP + L-Pyrrolysyl-tRNA(Pyl) | several | 6.1.1.26 | - | -